Nitrogen metabolism in Bacteroides eggerthii (metagenomic species pangenome msp_0036)
Subsystem of Gut microbiome atlas model msp_0036, a genome-scale metabolic model of Bacteroides eggerthii (metagenomic species pangenome msp_0036). It holds 4 reactions.
The model file names no subsystems; reactions are grouped by the subsystem or pathway that their identifiers have in BiGG, VMH, KEGG or MetaCyc, so a group may be only a fragment of its pathway.

- NADH + 2 H+ + Hydroxylamine → H2O + NAD + NH3 in the cytosol. Ammonia:(acceptor) oxidoreductase (EC 1.7.1.10, 1.7.99.1), no gene assigned.
- 2 H2O + R-CN ⇌ NH3 + Carboxylic acid in the cytosol. Nitrile aminohydrolase (EC 3.5.5.1, 3.5.5.2, 3.5.5.5, 3.5.5.7), no gene assigned.
- ADP + Carbamoylphosphate → ATP + H+ + Carbamate in the cytosol. ATP:carbamate phosphotransferase (EC 2.7.2.2), no gene assigned.
- O2 + FMNH2 + Ethylnitronate → H2O + FMN + Acetaldehyde + Nitrite in the cytosol. ethylnitronate:oxygen 2-oxidoreductase (nitrite-forming) (EC 1.13.12.16), no gene assigned.